Transport, Inner Membrane in an organism or community that the file does not name
Subsystem of iDR741 (mbglab/DR_3C_analysis), a genome-scale metabolic model of an organism or community that the file does not name. It holds 15 reactions and 24 genes.
The model file names no subsystems; reactions are grouped by the subsystem or pathway that their identifiers have in BiGG, VMH, KEGG or MetaCyc, so a group may be only a fragment of its pathway.

reaction | equation | compartment | EC | gene rule | PMID
rxn07917_c0: 1,2 diacylglycerol transport via flipping (n-C18:0) | 1,2-Diacyl-sn-glycerol dioctadecanoyl [extracellular space] ⇌ 1,2-Diacyl-sn-glycerol dioctadecanoyl [cytosol] | several | - | - | -
rxn08553_c0: sn-glycerol-3-phosphocholine transport via ABC system (periplasm) | Glycerophosphocholine [extracellular space] + H2O [cytosol] + ATP [cytosol] ⇌ Glycerophosphocholine [cytosol] + ADP [cytosol] + Phosphate [cytosol] + H+ [cytosol] | several | - | - | -
rxn07918_c0: 1,2 diacylglycerol transport via flipping (n-C18:1) | 1,2-Diacyl-sn-glycerol dioctadec-11-enoyl [extracellular space] ⇌ 1,2-Diacyl-sn-glycerol dioctadec-11-enoyl [cytosol] | several | - | - | -
rxn05226_c0: D-glucose transport via PEP:Pyr PTS | D-Glucose [extracellular space] + Phosphoenolpyruvate [cytosol] → Pyruvate [cytosol] + D-glucose-6-phosphate [cytosol] | several | - | - | -
rxn08192_c0: Cob(1)alamin transport via ABC system (periplasm) | H2O [cytosol] + ATP [cytosol] + Cbl [extracellular space] → ADP [cytosol] + Phosphate [cytosol] + H+ [cytosol] + Cbl [cytosol] | several | 3.6.3.33 | (DR_RS15480 and DR_RS13320 and DR_RS15520) or (DR_RS13325 and DR_RS15525) | -
rxn05539_c0: oligopeptide-transporting ATPase | H2O [cytosol] + ATP [cytosol] + Cys-Gly [extracellular space] → ADP [cytosol] + Phosphate [cytosol] + H+ [cytosol] + Cys-Gly [cytosol] | several | 3.6.3.23 | DR_RS15660 | -
rxn05183_c0: D-methionine transport via ABC system | H2O [cytosol] + ATP [cytosol] + D-Methionine [extracellular space] → ADP [cytosol] + Phosphate [cytosol] + H+ [cytosol] + D-Methionine [cytosol] | several | 7.4.2.11 | DR_RS06975 and DR_RS06980 and DR_RS06985 | -
rxn05170_c0: Maltose-ABC transport | H2O [cytosol] + ATP [cytosol] + Maltose [extracellular space] → ADP [cytosol] + Phosphate [cytosol] + H+ [cytosol] + Maltose [cytosol] | several | 3.6.3.19, 3.6.3.18 | DR_RS02900 or DR_RS07375 or (DR_RS07370 and DR_RS02905) or (DR_RS02910 and DR_RS07365) | -
rxn05618_c0: manganese transport in via proton symport | Mn2+ [extracellular space] + H+ [extracellular space] → Mn2+ [cytosol] + H+ [cytosol] | several | 2.A.55.-.- | DR_RS08730 | -
rxn05179_c0: nonpolar-amino-acid-transporting ATPase | H2O [cytosol] + ATP [cytosol] + L-Isoleucine [extracellular space] → ADP [cytosol] + Phosphate [cytosol] + H+ [cytosol] + L-Isoleucine [cytosol] | several | 3.6.3.22 | DR_RS05340 or DR_RS05335 or DR_RS04075 or DR_RS05345 or DR_RS05330 | -
rxn05177_c0: thiamine transport via ABC system | H2O [cytosol] + ATP [cytosol] + Thiamin [extracellular space] → ADP [cytosol] + Phosphate [cytosol] + H+ [cytosol] + Thiamin [cytosol] | several | 7.6.2.15 | DR_RS12800 and DR_RS01360 and DR_RS00330 | -
rxn08070_c0: Adenosylcobalamin transport via ABC system (periplasm) | H2O [cytosol] + ATP [cytosol] + Calomide [extracellular space] → ADP [cytosol] + Phosphate [cytosol] + H+ [cytosol] + Calomide [cytosol] | several | 3.6.3.33 | (DR_RS13325 and DR_RS15525) or (DR_RS15480 and DR_RS13320 and DR_RS15520) | -
rxn05306_c0: L-phenylalanine reversible transport via proton symport | L-Phenylalanine [extracellular space] + H+ [extracellular space] ⇌ H+ [cytosol] + L-Phenylalanine [cytosol] | several | 2.A.3.1.- | - | -
rxn05307_c0: L-serine reversible transport via proton symport | L-Serine [extracellular space] + H+ [extracellular space] ⇌ H+ [cytosol] + L-Serine [cytosol] | several | 2.A.42.-.- | - | -
rxn05243_c0: Branched chain amino acid:H+ symporter (Leucine) | H+ [extracellular space] + L-Leucine [extracellular space] ⇌ H+ [cytosol] + L-Leucine [cytosol] | several | - | - | -

Genes: DR_RS15480, DR_RS13320, DR_RS15520, DR_RS13325, DR_RS15525, DR_RS15660, DR_RS06975, DR_RS06980, DR_RS06985, DR_RS02900, DR_RS07375, DR_RS07370, DR_RS02905, DR_RS02910, DR_RS07365, DR_RS08730, DR_RS05340, DR_RS05335, DR_RS04075, DR_RS05345, DR_RS05330, DR_RS12800, DR_RS01360, DR_RS00330